preQ0 biosynthesis in an organism or community that the file does not name
Subsystem of GCA_001314995.1 (dienerlab/2026_strain_course), a genome-scale metabolic model of an organism or community that the file does not name. It holds 5 reactions and 1 gene.

- H2O + GTP -> 2 H+ + Formate + 7,8-Dihydroneopterin 3'-triphosphate in the cytosol. GTP 7,8-8,9-dihydrolase (EC 3.5.4.16), encoded by CP012938_1_3975.
- H2O + Formamidopyrimidine nucleoside triphosphate <-> H+ + Formate + 2,5-Diaminopyrimidine nucleoside triphosphate in the cytosol. formamidopyrimidine nucleoside triphosphate amidohydrolase (EC 3.5.4.16), encoded by CP012938_1_3975.
- 2,5-Diaminopyrimidine nucleoside triphosphate <-> 2,5-Diamino-6-(5'-triphosphoryl-3',4'-trihydroxy-2'-oxopentyl)- amino-4-oxopyrimidine in the cytosol. 2,5-Diaminopyrimidine nucleoside triphosphate mutase (EC 3.5.4.16), encoded by CP012938_1_3975.
- 2,5-Diamino-6-(5'-triphosphoryl-3',4'-trihydroxy-2'-oxopentyl)- amino-4-oxopyrimidine -> H2O + 7,8-Dihydroneopterin 3'-triphosphate in the cytosol. 2-Amino-4-hydroxy-6-(erythro-1,2,3-trihydroxypropyl) dihydropteridine triphosphate hydrolase (EC 3.5.4.16), encoded by CP012938_1_3975.
- H2O + GTP -> H+ + Formamidopyrimidine nucleoside triphosphate in the cytosol. GTP 8,9-hydrolase (EC 3.5.4.16), encoded by CP012938_1_3975.